Cofactor and Prosthetic Group Biosynthesis, Queuosine biosynthesis in Pseudomonas putida KT2440
Subsystem of m9-EX_ttdca_e:3.19-myristic_acidContext_Model (extrevaro/e-merlin), a genome-scale metabolic model of Pseudomonas putida KT2440. It holds 9 reactions and 3 genes.
The model file names no subsystems; reactions are grouped by the subsystem or pathway that their identifiers have in BiGG, VMH, KEGG or MetaCyc, so a group may be only a fragment of its pathway.

1. TRNA guanosine34 transglycosylase  trnahis
   7-aminomethyl-7-deazaguanine + TRNA(His) => Guanine + L Histidyl tRNA His preQ1 modified  (cytosol)
   Genes: PP_0833

2. S adenosylmethioninetRNA ribosyltransferase isomerase  trnahis
   S-Adenosyl-L-methionine + L Histidyl tRNA His preQ1 modified => Adenine + 2 H+ + L-Methionine + L Histidyl tRNA His epoxyqueuosine34  (cytosol)
   Genes: PP_0832

3. Epoxyqueuosine reductase  trnahis
   H+ + NADH + L Histidyl tRNA His epoxyqueuosine34 => H2O + NAD+ + L Histidyl tRNA His queuosine34  (cytosol)
   Genes: PP_4900

4. TRNA guanosine34 transglycosylase  trnatyr
   7-aminomethyl-7-deazaguanine + TRNA(Tyr) => Guanine + TRNA Tyr preQ1 modified  (cytosol)
   Genes: PP_0833

5. S adenosylmethioninetRNA ribosyltransferase isomerase  trnatyr
   S-Adenosyl-L-methionine + TRNA Tyr preQ1 modified => Adenine + 2 H+ + L-Methionine + Trnatyr epoxyqueuosine34  (cytosol)
   Genes: PP_0832

6. Epoxyqueuosine reductase  trnatyr
   H+ + NADH + Trnatyr epoxyqueuosine34 => H2O + NAD+ + TRNA tyr queuosine34  (cytosol)
   Genes: PP_4900

7. TRNA guanosine34 transglycosylase  trnaasp
   7-aminomethyl-7-deazaguanine + TRNA(Asp) => Guanine + TRNA Asp preQ1 modified  (cytosol)
   Genes: PP_0833

8. S adenosylmethioninetRNA ribosyltransferase isomerase  trnaasp
   S-Adenosyl-L-methionine + TRNA Asp preQ1 modified => Adenine + 2 H+ + L-Methionine + Trnaasp epoxyqueuosine34  (cytosol)
   Genes: PP_0832

9. Epoxyqueuosine reductase  trnaasp
   H+ + NADH + Trnaasp epoxyqueuosine34 => H2O + NAD+ + TRNA asp queuosine34  (cytosol)
   Genes: PP_4900

Genes: PP_4900, PP_0832, PP_0833